AGORA 1.03 Clostridium sporogenes ATCC 15579: Glyoxylate and dicarboxylate metabolism
Organism: Clostridium sporogenes ATCC 15579
7 reactions and 3 genes.

- CO2 + glycolaldehyde -> H+ + 3-hydroxypyruvate in the cytosol. Glycoaldehyde:CO2 ligase, no gene assigned.
- 2-phosphonatoglycolate(3-) + H2O -> glycolate + phosphate in the cytosol. Phosphoglycolate Phosphatase (EC 3.1.3.18), encoded by 6666666.58973.peg.139.
- glycolate + O2 -> glyoxylate + Hydrogen peroxide in the cytosol. Glycolate oxidase (EC 1.1.3.15), encoded by 6666666.58973.peg.1649.
- glyoxylate + H2O + NAD+ -> 2 H+ + NADH + oxalate(2-) in the cytosol. Glyoxylate Oxidase, encoded by 6666666.58973.peg.1760.
- glycolate + Ubiquinone-8 -> glyoxylate + Ubiquinol-8 in the cytosol. Glycolate oxidase, encoded by 6666666.58973.peg.1649.
- glycolate + Menaquinone 8 -> glyoxylate + Menaquinol 8 in the cytosol. Glycolate oxidase, encoded by 6666666.58973.peg.1649.
- 2-Demethylmenaquinone 8 + glycolate -> 2-Demethylmenaquinol 8 + glyoxylate in the cytosol. Glycolate oxidase, encoded by 6666666.58973.peg.1649.